Pathway: Lysine biosynthesis - Calothrix sp. 336/3
KEGG pathway calh00300
Organism: Calothrix sp. 336/3 (Prokaryotes > Bacteria > Cyanobacteriota > Calothrix)
Genes are placed on KEGG's reference pathway by orthology. The organism may not use every step.
Class: Metabolism > Amino acid metabolism

[Lysine biosynthesis, DAP aminotransferase pathway, aspartate => lysine (module M00527, complete in this genome)]
1. L-Aspartate => 4-Phospho-L-aspartate. ATP + L-Aspartate <=> ADP + 4-Phospho-L-aspartate (R00480, EC 2.7.2.4). Catalysed by aspartate kinase: IJ00_05735.
2. 4-Phospho-L-aspartate => L-Aspartate 4-semialdehyde. L-Aspartate 4-semialdehyde + Orthophosphate + NADP+ <=> 4-Phospho-L-aspartate + NADPH + H+ (R02291, EC 1.2.1.11). Catalysed by aspartate-semialdehyde dehydrogenase: IJ00_11630.
3. L-Aspartate 4-semialdehyde => (2S,4S)-4-Hydroxy-2,3,4,5-tetrahydrodipicolinate. L-Aspartate 4-semialdehyde + Pyruvate <=> (2S,4S)-4-Hydroxy-2,3,4,5-tetrahydrodipicolinate + H2O (R10147, EC 4.3.3.7). Catalysed by 4-hydroxy-tetrahydrodipicolinate synthase: IJ00_11635.
4. (2S,4S)-4-Hydroxy-2,3,4,5-tetrahydrodipicolinate => 2,3,4,5-Tetrahydrodipicolinate. 2,3,4,5-Tetrahydrodipicolinate + NAD+ + H2O <=> (2S,4S)-4-Hydroxy-2,3,4,5-tetrahydrodipicolinate + NADH + H+ (R04198, EC 1.17.1.8). Catalysed by 4-hydroxy-tetrahydrodipicolinate reductase: IJ00_17440. Alternatively: 2,3,4,5-Tetrahydrodipicolinate + NADP+ + H2O <=> (2S,4S)-4-Hydroxy-2,3,4,5-tetrahydrodipicolinate + NADPH + H+ (R04199, EC 1.17.1.8). Catalysed by 4-hydroxy-tetrahydrodipicolinate reductase: IJ00_17440.
5. 2,3,4,5-Tetrahydrodipicolinate <=> LL-2,6-Diaminoheptanedioate. LL-2,6-Diaminoheptanedioate + 2-Oxoglutarate <=> 2,3,4,5-Tetrahydrodipicolinate + L-Glutamate + H2O (R07613, EC 2.6.1.83). Catalysed by LL-diaminopimelate aminotransferase: IJ00_16000, IJ00_17230.
6. LL-2,6-Diaminoheptanedioate <=> meso-2,6-Diaminoheptanedioate (R02735, EC 5.1.1.7). Catalysed by diaminopimelate epimerase: IJ00_05400, IJ00_07235.
7. meso-2,6-Diaminoheptanedioate => L-Lysine. meso-2,6-Diaminoheptanedioate <=> L-Lysine + CO2 (R00451, EC 4.1.1.20). Catalysed by diaminopimelate decarboxylase: IJ00_12285.

[Further reactions]
* N-Succinyl-2-L-amino-6-oxoheptanedioate <=> N-Succinyl-LL-2,6-diaminoheptanedioate. N-Succinyl-LL-2,6-diaminoheptanedioate + 2-Oxoglutarate <=> N-Succinyl-2-L-amino-6-oxoheptanedioate + L-Glutamate (R04475, EC 2.6.1.17). Catalysed by acetylornithine/N-succinyldiaminopimelate aminotransferase: IJ00_18875.
* meso-2,6-Diaminoheptanedioate => UDP-N-acetylmuramoyl-L-alanyl-gamma-D-glutamyl-meso-2,6-diaminopimelate. ATP + UDP-N-acetylmuramoyl-L-alanyl-D-glutamate + meso-2,6-Diaminoheptanedioate <=> ADP + Orthophosphate + UDP-N-acetylmuramoyl-L-alanyl-gamma-D-glutamyl-meso-2,6-diaminopimelate (R02788, EC 6.3.2.13). Catalysed by UDP-N-acetylmuramoyl-L-alanyl-D-glutamate--2,6-diaminopimelate ligase: IJ00_04780.
* UDP-N-acetylmuramoyl-L-alanyl-gamma-D-glutamyl-meso-2,6-diaminopimelate => UDP-N-acetylmuramoyl-L-alanyl-D-glutamyl-6-carboxy-L-lysyl-D-alanyl-D-alanine. ATP + UDP-N-acetylmuramoyl-L-alanyl-gamma-D-glutamyl-meso-2,6-diaminopimelate + D-Alanyl-D-alanine <=> ADP + Orthophosphate + UDP-N-acetylmuramoyl-L-alanyl-D-glutamyl-6-carboxy-L-lysyl-D-alanyl-D-alanine (R04617, EC 6.3.2.10). Catalysed by UDP-N-acetylmuramoyl-tripeptide--D-alanyl-D-alanine ligase: IJ00_04560.
* L-Homoserine <=> L-Aspartate 4-semialdehyde. L-Homoserine + NAD+ <=> L-Aspartate 4-semialdehyde + NADH + H+ (R01773, EC 1.1.1.3). Catalysed by homoserine dehydrogenase: IJ00_25575.
* L-Homoserine <=> L-Aspartate 4-semialdehyde. L-Homoserine + NADP+ <=> L-Aspartate 4-semialdehyde + NADPH + H+ (R01775, EC 1.1.1.3). Catalysed by homoserine dehydrogenase: IJ00_25575.

[Compounds on the reference map, across all species]
Acetyl-CoA; 2-Oxoglutarate; L-Lysine; L-Aspartate; L-Homoserine; 2-Oxoadipate; L-Aspartate 4-semialdehyde; N6-(L-1,3-Dicarboxypropyl)-L-lysine; LL-2,6-Diaminoheptanedioate; meso-2,6-Diaminoheptanedioate; L-2-Aminoadipate; (R)-2-Hydroxybutane-1,2,4-tricarboxylate; 4-Phospho-L-aspartate; L-2-Amino-6-oxoheptanedioate; 2,3,4,5-Tetrahydrodipicolinate; (Z)-But-1-ene-1,2,4-tricarboxylate; L-2-Aminoadipate 6-semialdehyde; N6-Acetyl-LL-2,6-diaminoheptanedioate; N-Succinyl-LL-2,6-diaminoheptanedioate; N-Succinyl-2-L-amino-6-oxoheptanedioate; UDP-N-acetylmuramoyl-L-alanyl-gamma-D-glutamyl-meso-2,6-diaminopimelate; UDP-N-acetylmuramoyl-L-alanyl-D-glutamyl-6-carboxy-L-lysyl-D-alanyl-D-alanine; alpha-Aminoadipoyl-S-acyl enzyme; N-Acetyl-L-2-amino-6-oxopimelate; L-2-Aminoadipate adenylate; Homoisocitrate; L-Pyrrolysine; LysW-gamma-L-alpha-aminoadipate; LysW-gamma-L-alpha-aminoadipyl 6-phosphate; LysW-gamma-L-alpha-aminoadipate 6-semialdehyde; LysW-gamma-L-lysine; (2S,4S)-4-Hydroxy-2,3,4,5-tetrahydrodipicolinate; (2R,3R)-3-Methylornithine; (2R,3R)-3-Methylornithinyl-N6-lysine; (2R,3R)-3-Methylglutamyl-5-semialdehyde-N6-lysine

[Modules complete in this genome]
* Lysine biosynthesis, DAP aminotransferase pathway, aspartate => lysine (M00527)

[Related pathways]
* Glycolysis / Gluconeogenesis; Citrate cycle (TCA cycle); Alanine, aspartate and glutamate metabolism; Glycine, serine and threonine metabolism; Lysine degradation; Peptidoglycan biosynthesis; Pyruvate metabolism
